Pathway: Metabolic pathways - Lacunisphaera limnophila (part 5 of 6)
KEGG pathway obg01100
Organism: Lacunisphaera limnophila (Prokaryotes > Bacteria > Verrucomicrobiota > Lacunisphaera)
Derived from the reference map by orthology, which does not show that the pathway is active here.

Further reactions:
- 3-Sulfinylpyruvate <=> 3-Sulfino-L-alanine. 3-Sulfino-L-alanine + 2-Oxoglutarate <=> 3-Sulfinylpyruvate + L-Glutamate (R02619, EC 2.6.1.1). Catalysed by aspartate aminotransferase: Verru16b_03079.
- Mercaptopyruvate <=> L-Cysteine. L-Cysteine + 2-Oxoglutarate <=> Mercaptopyruvate + Glutamate (R00896, EC 2.6.1.1). Catalysed by aspartate aminotransferase: Verru16b_03079.
- Oxaloacetate <=> Phosphoenolpyruvate. Diphosphate + Oxaloacetate <=> Orthophosphate + Phosphoenolpyruvate + CO2 (R00346, EC 4.1.1.38). Catalysed by phosphoenolpyruvate carboxykinase (diphosphate): Verru16b_01053.
- Phosphoenolpyruvate <=> Pyruvate. Nucleoside triphosphate + Pyruvate <=> NDP + Phosphoenolpyruvate (R02320, EC 2.7.1.40). Catalysed by pyruvate kinase: pyk_1, pyk_2.
- Oxaloacetate <=> L-Aspartate. L-Aspartate + H2O + Oxygen <=> Oxaloacetate + Ammonia + Hydrogen peroxide (R00357, EC 1.4.3.16). Catalysed by L-aspartate oxidase: nadB.
- Oxaloacetate <=> Pyruvate. Oxaloacetate + 2 Sodium cation <=> Pyruvate + CO2 + 2 Sodium cation (R12212, EC 7.2.4.2). Catalysed by carboxybiotin decarboxylase: madB (Verru16b_01940).
- 2-Oxoglutarate <=> Succinyl-CoA. 2-Oxoglutarate + CoA + NAD+ <=> Succinyl-CoA + CO2 + NADH + H+ (R08549, EC 1.2.1.105). Catalysed by 2-oxoglutarate dehydrogenase E1 component: sucA; dihydrolipoyl dehydrogenase: lpd_1, lpd_2; 2-oxoglutarate dehydrogenase E2 component (dihydrolipoamide succinyltransferase): sucB.
- 2-Hydroxy-6-oxoocta-2,4,7-trienoate <=> 3-Vinylcatechol. 3-Vinylcatechol + Oxygen <=> 2-Hydroxy-6-oxoocta-2,4,7-trienoate (R05404, EC 1.13.11.2). Catalysed by catechol 2,3-dioxygenase: catE.
- (S)-3-Hydroxyisobutyrate <=> (S)-Methylmalonate semialdehyde. (S)-3-Hydroxyisobutyrate + NAD+ <=> (S)-Methylmalonate semialdehyde + NADH + H+ (R05066, EC 1.1.1.31). Catalysed by 3-hydroxyisobutyrate dehydrogenase: glxR_2 (Verru16b_01455).
- (S)-Methylmalonate semialdehyde <=> Methylmalonate. (S)-Methylmalonate semialdehyde + NAD+ + H2O <=> Methylmalonate + NADH + H+ (R03869, EC 1.2.1.3). Catalysed by aldehyde dehydrogenase (NAD+): aldA.
- D-Phenylalanine <=> Phenylpyruvate. D-Phenylalanine + H2O + Quinone <=> Phenylpyruvate + Ammonia + Hydroquinone (R01374, EC 1.4.5.1). Catalysed by D-amino-acid dehydrogenase: dadA (Verru16b_02509).
- Phenylpyruvate <=> 2-Hydroxy-3-phenylpropenoate (R01378, EC 5.3.2.1). Catalysed by phenylpyruvate tautomerase: Verru16b_01893.
- 2-Phenylacetamide <=> Phenylacetic acid. 2-Phenylacetamide + H2O <=> Phenylacetic acid + Ammonia (R02540, EC 3.5.1.4). Catalysed by amidase: gatA_1 (Verru16b_01852).
- L-Phenylalanine <=> 2-Phenylacetamide. L-Phenylalanine + Oxygen <=> 2-Phenylacetamide + CO2 (R00698, EC 1.11.1.21). Catalysed by catalase-peroxidase: katG (Verru16b_00122).
- 3-(4-Hydroxyphenyl)pyruvate <=> 2-Hydroxy-3-(4-hydroxyphenyl)propenoate (R03342, EC 5.3.2.1). Catalysed by phenylpyruvate tautomerase: Verru16b_01893.
- Mandelonitrile <=> Prunasin. Prunasin + H2O <=> Mandelonitrile + D-Glucose (R02558, EC 3.2.1.21). Catalysed by beta-glucosidase: bglX (Verru16b_01295), xyl3A (Verru16b_01385); beta-glucosidase: bglA_1 (Verru16b_00601).
- Prunasin <=> Amygdalin. Prunasin + D-Glucose <=> Amygdalin + H2O (R02985, EC 3.2.1.21). Catalysed by beta-glucosidase: bglX, xyl3A; beta-glucosidase: bglA_1.
- Isoquercitrin <=> Rutin. Rutin + H2O <=> Isoquercitrin + beta-L-Rhamnose (R13063, EC 3.2.1.40). Catalysed by alpha-L-rhamnosidase: Verru16b_00201.
- Quercetin <=> Isoquercitrin. Isoquercitrin + H2O <=> Quercetin + beta-D-Glucose (R13065, EC 3.2.1.21). Catalysed by beta-glucosidase: bglX, xyl3A; beta-glucosidase: bglA_1.
- 4-Coumaryl alcohol <=> p-Hydroxyphenyl lignin (R04007, EC 1.11.1.21). Catalysed by catalase-peroxidase: katG.
- Coniferyl alcohol <=> Guaiacyl lignin (R02596, EC 1.11.1.21). Catalysed by catalase-peroxidase: katG.
- Sinapyl alcohol <=> Syringyl lignin (R03919, EC 1.11.1.21). Catalysed by catalase-peroxidase: katG.
- Itaconate <=> Itaconyl-CoA. ATP + Itaconate + CoA <=> ADP + Orthophosphate + Itaconyl-CoA (R02404, EC 6.2.1.5). Catalysed by succinyl-CoA synthetase alpha subunit: sucD; succinyl-CoA synthetase beta subunit: sucC.
- Glycerone phosphate <=> Methylglyoxal. Glycerone phosphate <=> Methylglyoxal + Orthophosphate (R01016, EC 4.2.3.3). Catalysed by methylglyoxal synthase: mgsA (Verru16b_01209).
- D-Fructose 6-phosphate <=> D-Fructose 1,6-bisphosphate. Diphosphate + D-Fructose 6-phosphate <=> Orthophosphate + D-Fructose 1,6-bisphosphate (R00764, EC 2.7.1.90). Catalysed by diphosphate-dependent phosphofructokinase: pfp_2 (Verru16b_02257); ATP-dependent phosphofructokinase / diphosphate-dependent phosphofructokinase: pfp_1.
- D-Ribulose 5-phosphate <=> D-Ribulose. ATP + D-Ribulose <=> ADP + D-Ribulose 5-phosphate (R01526, EC 2.7.1.16). Catalysed by L-ribulokinase: araB (Verru16b_01256).
- Guanosine 3'-diphosphate 5'-triphosphate <=> Guanosine 3',5'-bis(diphosphate). Guanosine 3'-diphosphate 5'-triphosphate + H2O <=> Guanosine 3',5'-bis(diphosphate) + Orthophosphate (R03409, EC 3.6.1.11, 3.6.1.40). Catalysed by exopolyphosphatase / guanosine-5'-triphosphate,3'-diphosphate pyrophosphatase: gppA (Verru16b_03130).
- GDP <=> GTP. GTP + Pyruvate <=> GDP + Phosphoenolpyruvate (R00430, EC 2.7.1.40). Catalysed by pyruvate kinase: pyk_1, pyk_2.
- GTP <=> 3',5'-Cyclic GMP. GTP <=> 3',5'-Cyclic GMP + Diphosphate (R00434, EC 4.6.1.1). Catalysed by adenylate cyclase: cyaB (Verru16b_00034), cyaA_1 (Verru16b_01158), cyaA_2 (Verru16b_02093), cyaA_3 (Verru16b_02376), cya_2 (Verru16b_02434), Verru16b_02718.
- Guanine <=> GMP. GMP + Diphosphate <=> Guanine + 5-Phospho-alpha-D-ribose 1-diphosphate (R01229, EC 2.4.2.22, 2.4.2.8). Catalysed by hypoxanthine phosphoribosyltransferase: hpt (Verru16b_03384); xanthine phosphoribosyltransferase: gpt (Verru16b_01242).
- Xanthine <=> Xanthosine 5'-phosphate. Xanthosine 5'-phosphate + Diphosphate <=> Xanthine + 5-Phospho-alpha-D-ribose 1-diphosphate (R02142, EC 2.4.2.22, 2.4.2.8). Catalysed by hypoxanthine phosphoribosyltransferase: hpt; xanthine phosphoribosyltransferase: gpt.
- Xanthosine 5'-phosphate <=> Xanthosine. Xanthosine 5'-phosphate + H2O <=> Xanthosine + Orthophosphate (R02719, EC 3.1.3.5). Catalysed by 5'/3'-nucleotidase: surE.
- Xanthosine <=> Xanthine. Xanthosine + Orthophosphate <=> Xanthine + alpha-D-Ribose 1-phosphate (R02297, EC 2.4.2.1). Catalysed by purine-nucleoside phosphorylase: punA; purine/pyrimidine-nucleoside phosphorylase: Verru16b_01453.
- dGTP <=> dGMP. dGTP + H2O <=> dGMP + Diphosphate (R01855, EC 3.6.1.-). Catalysed by XTP/dITP diphosphohydrolase: rdgB (Verru16b_02453).
- dGTP <=> Deoxyguanosine. dGTP + H2O <=> Deoxyguanosine + Triphosphate (R01856, EC 3.1.5.1). Catalysed by dGTPase: dgt (Verru16b_02760).
- Deoxyguanosine <=> dGMP. dGMP + H2O <=> Deoxyguanosine + Orthophosphate (R01968, EC 3.1.3.5). Catalysed by 5'/3'-nucleotidase: surE.
- Deoxyguanosine <=> Guanine. Deoxyguanosine + Orthophosphate <=> Guanine + 2-Deoxy-D-ribose 1-phosphate (R01969, EC 2.4.2.1). Catalysed by purine-nucleoside phosphorylase: punA.
- Dihydrofolate <=> Folate. Dihydrofolate + NAD+ <=> Folate + NADH + H+ (R02235, EC 1.5.1.3). Catalysed by dihydrofolate reductase: folA.
- Folate <=> Tetrahydrofolate. Tetrahydrofolate + 2 NAD+ <=> Folate + 2 NADH + 2 H+ (R00937, EC 1.5.1.3). Catalysed by dihydrofolate reductase: folA.
- Tetrahydrofolate <=> 10-Formyltetrahydrofolate. 10-Formyltetrahydrofolate + H2O <=> Formate + Tetrahydrofolate (R00944, EC 3.5.1.10). Catalysed by formyltetrahydrofolate deformylase: purU (Verru16b_00826).
- Tetrahydrofolate <=> 10-Formyltetrahydrofolate. L-Methionyl-tRNA + 10-Formyltetrahydrofolate <=> Tetrahydrofolate + N-Formylmethionyl-tRNA (R03940, EC 2.1.2.9). Catalysed by methionyl-tRNA formyltransferase: arnA (Verru16b_02069), fmt (Verru16b_03086).
- Tetrahydrofolate <=> 5,10-Methenyltetrahydrofolate. 5'-Phosphoribosylglycinamide + 5,10-Methenyltetrahydrofolate + H2O <=> 5'-Phosphoribosyl-N-formylglycinamide + Tetrahydrofolate (R04326, EC 2.1.2.2). Catalysed by phosphoribosylglycinamide formyltransferase 1: purN.
- Folate <=> Tetrahydrofolate. Tetrahydrofolate + 2 NADP+ <=> Folate + 2 NADPH + 2 H+ (R00940, EC 1.5.1.3). Catalysed by dihydrofolate reductase: folA.
- Dihydrofolate <=> Folate. Dihydrofolate + NADP+ <=> Folate + NADPH + H+ (R02236, EC 1.5.1.3). Catalysed by dihydrofolate reductase: folA.
- Adenylyl sulfate <=> P1,P4-Bis(5'-adenosyl)tetraphosphate. Adenylyl sulfate + ATP <=> Sulfate + P1,P4-Bis(5'-adenosyl)tetraphosphate (R01618, EC 2.7.7.53). Catalysed by ATP adenylyltransferase: Verru16b_02322, Verru16b_02431.
- AMP <=> Adenine. AMP + H2O <=> Adenine + D-Ribose 5-phosphate (R00182, EC 3.2.2.4). Catalysed by AMP nucleosidase: amn (Verru16b_00078).
- Adenosine <=> Adenine. Adenosine + Orthophosphate <=> Adenine + alpha-D-Ribose 1-phosphate (R01561, EC 2.4.2.1). Catalysed by purine-nucleoside phosphorylase: punA; purine/pyrimidine-nucleoside phosphorylase: Verru16b_01453.
- P1,P4-Bis(5'-adenosyl)tetraphosphate <=> ADP. ADP + ATP <=> Orthophosphate + P1,P4-Bis(5'-adenosyl)tetraphosphate (R00126, EC 2.7.7.53). Catalysed by ATP adenylyltransferase: Verru16b_02322, Verru16b_02431.
- ATP <=> 3',5'-Cyclic AMP. ATP <=> 3',5'-Cyclic AMP + Diphosphate (R00089, EC 4.6.1.1). Catalysed by adenylate cyclase: cyaB, cyaA_1, cyaA_2, cyaA_3, cya_2, Verru16b_02718.
- dATP <=> dADP. dATP + Pyruvate <=> dADP + Phosphoenolpyruvate (R01138, EC 2.7.1.40). Catalysed by pyruvate kinase: pyk_1, pyk_2.
- dADP <=> dAMP. ATP + dAMP <=> ADP + dADP (R01547, EC 2.7.4.3). Catalysed by adenylate kinase: adk_1, adk_2.
- dAMP <=> Deoxyadenosine. dAMP + H2O <=> Deoxyadenosine + Orthophosphate (R02088, EC 3.1.3.5). Catalysed by 5'/3'-nucleotidase: surE.
- Deoxyadenosine <=> Deoxyinosine. Deoxyadenosine + H2O <=> Deoxyinosine + Ammonia (R02556, EC 3.5.4.4). Catalysed by adenosine deaminase: Verru16b_01362, add2.
- Deoxyadenosine <=> Adenine. Deoxyadenosine + Orthophosphate <=> Adenine + 2-Deoxy-D-ribose 1-phosphate (R02557, EC 2.4.2.1). Catalysed by purine-nucleoside phosphorylase: punA.
- Cob(I)yrinate a,c diamide <=> Adenosyl cobyrinate a,c diamide. Cob(I)yrinate a,c diamide + ATP <=> Adenosyl cobyrinate a,c diamide + Triphosphate (R05220, EC 2.5.1.17). Catalysed by cob(I)alamin adenosyltransferase: yvqK.
- Hypoxanthine <=> Adenine. Adenine + H2O <=> Hypoxanthine + Ammonia (R01244, EC 3.5.4.2). Catalysed by adenine deaminase: adeC_1 (Verru16b_00332), adeC_2 (Verru16b_01746).
- Hypoxanthine <=> Deoxyinosine. Deoxyinosine + Orthophosphate <=> Hypoxanthine + 2-Deoxy-D-ribose 1-phosphate (R02748, EC 2.4.2.1). Catalysed by purine-nucleoside phosphorylase: punA.
- IMP <=> Hypoxanthine. IMP + Diphosphate <=> Hypoxanthine + 5-Phospho-alpha-D-ribose 1-diphosphate (R01132, EC 2.4.2.8). Catalysed by hypoxanthine phosphoribosyltransferase: hpt.
- Dimethylallyl diphosphate <=> tRNA containing 6-isopentenyladenosine. Dimethylallyl diphosphate + tRNA adenine <=> Diphosphate + tRNA containing 6-isopentenyladenosine (R01122, EC 2.5.1.75). Catalysed by tRNA dimethylallyltransferase: miaA (Verru16b_02317).
- 3-Methyl-2-oxobutanoic acid <=> [Dihydrolipoyllysine-residue (2-methylpropanoyl)transferase] S-(2-methylpropanoyl)dihydrolipoyllysine. 3-Methyl-2-oxobutanoic acid + Enzyme N6-(lipoyl)lysine <=> [Dihydrolipoyllysine-residue (2-methylpropanoyl)transferase] S-(2-methylpropanoyl)dihydrolipoyllysine + CO2 (R01701, EC 1.2.4.4). Catalysed by 2-oxoisovalerate dehydrogenase E1 component: bfmBAB.
- 2-Oxobutanoate <=> 2-(alpha-Hydroxypropyl)thiamine diphosphate. 2-Oxobutanoate + Thiamin diphosphate <=> 2-(alpha-Hydroxypropyl)thiamine diphosphate + CO2 (R10996, EC 1.2.4.4). Catalysed by 2-oxoisovalerate dehydrogenase E1 component: bfmBAB.
- 2-(alpha-Hydroxypropyl)thiamine diphosphate <=> Enzyme N6-(S-propyldihydrolipoyl)lysine. 2-(alpha-Hydroxypropyl)thiamine diphosphate + Enzyme N6-(lipoyl)lysine <=> Enzyme N6-(S-propyldihydrolipoyl)lysine + Thiamin diphosphate (R10997, EC 1.2.4.4). Catalysed by 2-oxoisovalerate dehydrogenase E1 component: bfmBAB.
- (S)-3-Methyl-2-oxopentanoic acid <=> [Dihydrolipoyllysine-residue (2-methylpropanoyl)transferase] S-(2-methylbutanoyl)dihydrolipoyllysine. (S)-3-Methyl-2-oxopentanoic acid + Enzyme N6-(lipoyl)lysine <=> [Dihydrolipoyllysine-residue (2-methylpropanoyl)transferase] S-(2-methylbutanoyl)dihydrolipoyllysine + CO2 (R04225, EC 1.2.4.4). Catalysed by 2-oxoisovalerate dehydrogenase E1 component: bfmBAB.
- alpha-D-Glucose <=> D-Fructose (R00878, EC 5.3.1.5). Catalysed by xylose isomerase: xylA_1 (Verru16b_00616).
- D-Fructose <=> D-Fructose 6-phosphate. ATP + D-Fructose <=> ADP + D-Fructose 6-phosphate (R00760, EC 2.7.1.4). Catalysed by fructokinase: kdgK_2 (Verru16b_02522).
- D-Fructose 1-phosphate <=> Glycerone phosphate. D-Fructose 1-phosphate <=> Glycerone phosphate + D-Glyceraldehyde (R02568, EC 4.1.2.13). Catalysed by fructose-bisphosphate aldolase, class II: fba.
- alpha-D-Glucose <=> beta-D-Glucose (R01602, EC 5.1.3.3). Catalysed by aldose 1-epimerase: mro.
- beta-D-Glucose <=> beta-D-Glucose 6-phosphate. ATP + beta-D-Glucose <=> ADP + beta-D-Glucose 6-phosphate (R01600, EC 2.7.1.2). Catalysed by glucokinase: glcK.
- beta-D-Glucose <=> beta-D-Glucose 6-phosphate. Polyphosphate + beta-D-Glucose <=> Polyphosphate + beta-D-Glucose 6-phosphate (R02187, EC 2.7.1.63). Catalysed by polyphosphate glucokinase: ppgK.
- CTP <=> CMP. CTP + H2O <=> CMP + Diphosphate (R00515, EC 3.6.1.-). Catalysed by nucleoside triphosphate pyrophosphatase: maf (Verru16b_02905).
- CMP <=> Cytidine. CMP + H2O <=> Cytidine + Orthophosphate (R00511, EC 3.1.3.5). Catalysed by 5'/3'-nucleotidase: surE.
- Cytidine <=> Uridine. Cytidine + H2O <=> Uridine + Ammonia (R01878, EC 3.5.4.5). Catalysed by cytidine deaminase: cdd (Verru16b_03373).
- Cytidine <=> Cytosine. Cytidine + Orthophosphate <=> Cytosine + alpha-D-Ribose 1-phosphate (R02296, EC 2.4.2.2). Catalysed by pyrimidine-nucleoside phosphorylase: pdp_1, pdp_2; purine/pyrimidine-nucleoside phosphorylase: Verru16b_01453.
- CDP <=> CMP. ATP + CMP <=> ADP + CDP (R00512, EC 2.7.4.25). Catalysed by CMP/dCMP kinase: cmk (Verru16b_02416).
- dUDP <=> dUMP. ATP + dUMP <=> ADP + dUDP (R02098, EC 2.7.4.9). Catalysed by dTMP kinase: tmk_1.
- dUMP <=> dCMP. dCMP + H2O <=> dUMP + Ammonia (R01663, EC 3.5.4.12). Catalysed by dCMP deaminase: ribD_2 (Verru16b_02577).
- L-Lysine <=> (3S)-3,6-Diaminohexanoate (R00461, EC 5.4.3.2). Catalysed by lysine 2,3-aminomutase: kamA (Verru16b_00738).
- Glutaconyl-1-CoA <=> Crotonoyl-CoA. Glutaconyl-1-CoA <=> Crotonoyl-CoA + CO2 (R03028, EC 1.3.8.6, 7.2.4.5). Catalysed by carboxybiotin decarboxylase: madB.
- L-Serine <=> 5,10-Methylenetetrahydromethanopterin. L-Serine + 5,6,7,8-Tetrahydromethanopterin <=> 5,10-Methylenetetrahydromethanopterin + Glycine + H2O (R09099, EC 2.1.2.1). Catalysed by glycine hydroxymethyltransferase: glyA.
- Uroporphyrinogen I <=> Coproporphyrinogen I. Uroporphyrinogen I <=> Coproporphyrinogen I + 4 CO2 (R04972, EC 4.1.1.37). Catalysed by uroporphyrinogen decarboxylase: hemE_2.
- Heme <=> Heme O. Heme + H2O + trans,trans-Farnesyl diphosphate <=> Heme O + Diphosphate (R07411, EC 2.5.1.141). Catalysed by heme o synthase: ctaB (Verru16b_00083).
- Heme O <=> Heme A. Heme O + H2O + 2 Acceptor <=> Heme A + 2 Reduced acceptor (R07412, EC 1.17.99.9). Catalysed by heme a synthase: ctaA (Verru16b_00082).
- Hydroxyproline <=> L-1-Pyrroline-3-hydroxy-5-carboxylate. Hydroxyproline + NAD+ <=> L-1-Pyrroline-3-hydroxy-5-carboxylate + NADH + H+ (R03291, EC 1.5.1.2). Catalysed by pyrroline-5-carboxylate reductase: proC.
- Hydroxyproline <=> L-1-Pyrroline-3-hydroxy-5-carboxylate. Hydroxyproline + NADP+ <=> L-1-Pyrroline-3-hydroxy-5-carboxylate + NADPH + H+ (R03293, EC 1.5.1.2). Catalysed by pyrroline-5-carboxylate reductase: proC.
- alpha-D-Ribose 1-phosphate <=> D-Ribose 5-phosphate (R01057, EC 5.4.2.2). Catalysed by phosphoglucomutase: pgcA.
- UMP <=> UTP. UTP + H2O <=> UMP + Diphosphate (R00662, EC 3.6.1.-). Catalysed by nucleoside triphosphate pyrophosphatase: maf.
- UMP <=> Uridine. UMP + H2O <=> Uridine + Orthophosphate (R00963, EC 3.1.3.5). Catalysed by 5'/3'-nucleotidase: surE.
- UMP <=> Uracil. UMP + Diphosphate <=> Uracil + 5-Phospho-alpha-D-ribose 1-diphosphate (R00966, EC 2.4.2.9). Catalysed by uracil phosphoribosyltransferase: upp (Verru16b_01015); pyrimidine operon attenuation protein / uracil phosphoribosyltransferase: pyrR (Verru16b_03355).
- Riboflavin <=> FMN. FMN + H2O <=> Riboflavin + Orthophosphate (R00548, EC 3.1.3.2). Catalysed by acid phosphatase (class A): phoC (Verru16b_00877).
- Thiamin diphosphate <=> Thiamin monophosphate. Thiamin diphosphate + H2O <=> Thiamin monophosphate + Orthophosphate (R00615, EC 3.6.1.-). Catalysed by ribosome biogenesis GTPase / thiamine phosphate phosphatase: rsgA.
- Thiamin diphosphate <=> Thiamin triphosphate. Thiamin diphosphate + ADP <=> Thiamin triphosphate + AMP (R11319, EC 2.7.4.3). Catalysed by adenylate kinase: adk_1, adk_2.
- Inositol 1-phosphate <=> myo-Inositol. Inositol 1-phosphate + H2O <=> myo-Inositol + Orthophosphate (R01185, EC 3.1.3.25). Catalysed by myo-inositol-1(or 4)-monophosphatase: suhB.
- Triacylated phosphatidyl-myo-inositol monomannoside <=> Triacylated phosphatidyl-myo-inositol dimannoside. GDP-D-mannose + Triacylated phosphatidyl-myo-inositol monomannoside <=> GDP + Triacylated phosphatidyl-myo-inositol dimannoside (R12041, EC 2.4.1.346). Catalysed by phosphatidyl-myo-inositol dimannoside synthase: pimB_1 (Verru16b_01985), pimB_5 (Verru16b_02842).
- Phosphatidyl-myo-inositol monomannoside <=> Phosphatidyl-myo-inositol dimannoside. GDP-D-mannose + Phosphatidyl-myo-inositol monomannoside <=> GDP + Phosphatidyl-myo-inositol dimannoside (R12040, EC 2.4.1.346). Catalysed by phosphatidyl-myo-inositol dimannoside synthase: pimB_1, pimB_5.
- 2-Polyprenyl-6-methoxy-1,4-benzoquinone <=> 2-Polyprenyl-3-methyl-6-methoxy-1,4-benzoquinone. 2-Polyprenyl-6-methoxy-1,4-benzoquinone + S-Adenosyl-L-methionine <=> 2-Polyprenyl-3-methyl-6-methoxy-1,4-benzoquinone + S-Adenosyl-L-homocysteine (R08774). Catalysed by demethylmenaquinone methyltransferase / 2-methoxy-6-polyprenyl-1,4-benzoquinol methylase: ubiE_2.
- meso-2,6-Diaminoheptanedioate <=> UDP-N-acetylmuramoyl-L-alanyl-gamma-D-glutamyl-meso-2,6-diaminopimelate. ATP + UDP-N-acetylmuramoyl-L-alanyl-D-glutamate + meso-2,6-Diaminoheptanedioate <=> ADP + Orthophosphate + UDP-N-acetylmuramoyl-L-alanyl-gamma-D-glutamyl-meso-2,6-diaminopimelate (R02788, EC 6.3.2.13). Catalysed by UDP-N-acetylmuramoyl-L-alanyl-D-glutamate--2,6-diaminopimelate ligase: murE (Verru16b_03522).
- UDP-N-acetylmuramoyl-L-alanyl-gamma-D-glutamyl-meso-2,6-diaminopimelate <=> UDP-N-acetylmuramoyl-L-alanyl-D-glutamyl-6-carboxy-L-lysyl-D-alanyl-D-alanine. ATP + UDP-N-acetylmuramoyl-L-alanyl-gamma-D-glutamyl-meso-2,6-diaminopimelate + D-Alanyl-D-alanine <=> ADP + Orthophosphate + UDP-N-acetylmuramoyl-L-alanyl-D-glutamyl-6-carboxy-L-lysyl-D-alanyl-D-alanine (R04617, EC 6.3.2.10). Catalysed by UDP-N-acetylmuramoyl-tripeptide--D-alanyl-D-alanine ligase: murF (Verru16b_03521).
- UDP-N-acetylmuramoyl-L-alanyl-D-glutamyl-6-carboxy-L-lysyl-D-alanyl-D-alanine <=> Undecaprenyl-diphospho-N-acetylmuramoyl-L-alanyl-D-glutamyl-meso-2,6-diaminopimeloyl-D-alanyl-D-alanine. UDP-N-acetylmuramoyl-L-alanyl-D-glutamyl-6-carboxy-L-lysyl-D-alanyl-D-alanine + di-trans,poly-cis-Undecaprenyl phosphate <=> UMP + Undecaprenyl-diphospho-N-acetylmuramoyl-L-alanyl-D-glutamyl-meso-2,6-diaminopimeloyl-D-alanyl-D-alanine (R05630, EC 2.7.8.13). Catalysed by phospho-N-acetylmuramoyl-pentapeptide-transferase: mraY (Verru16b_03518).
- Undecaprenyl-diphospho-N-acetylmuramoyl-L-alanyl-D-glutamyl-meso-2,6-diaminopimeloyl-D-alanyl-D-alanine <=> Undecaprenyl-diphospho-N-acetylmuramoyl-(N-acetylglucosamine)-L-alanyl-D-glutamyl-meso-2,6-diaminopimeloyl-D-alanyl-D-alanine. Undecaprenyl-diphospho-N-acetylmuramoyl-L-alanyl-D-glutamyl-meso-2,6-diaminopimeloyl-D-alanyl-D-alanine + UDP-N-acetyl-alpha-D-glucosamine <=> Undecaprenyl-diphospho-N-acetylmuramoyl-(N-acetylglucosamine)-L-alanyl-D-glutamyl-meso-2,6-diaminopimeloyl-D-alanyl-D-alanine + UDP (R05032, EC 2.4.1.227). Catalysed by UDP-N-acetylglucosamine--N-acetylmuramyl-(pentapeptide) pyrophosphoryl-undecaprenol N-acetylglucosamine transferase: murG (Verru16b_03512).
- Sucrose <=> D-Glucose + D-Fructose. Sucrose + H2O <=> D-Fructose + D-Glucose (R00801, EC 3.2.1.20). Catalysed by alpha-glucosidase: Verru16b_00267.
- Cellobiose <=> D-Glucose. Cellobiose + H2O <=> 2 D-Glucose (R00306, EC 3.2.1.21). Catalysed by beta-glucosidase: bglX, xyl3A; beta-glucosidase: bglA_1.
- Cellulose <=> Cellodextrin. Cellulose + H2O <=> Cellulose + Cellodextrin (R11307, EC 3.2.1.4). Catalysed by endoglucanase: celZ (Verru16b_00276), Verru16b_00652, Verru16b_01165, Verru16b_01397, cel1 (Verru16b_01796), Verru16b_01855, celA (Verru16b_02388), Verru16b_02550.
- Cellodextrin <=> Cellobiose. Cellodextrin + (n-2) H2O <=> (n-2) D-Glucose + Cellobiose (R02887, EC 3.2.1.21). Catalysed by beta-glucosidase: bglX, xyl3A; beta-glucosidase: bglA_1.
- Cellodextrin <=> Cellobiose (R11308, EC 3.2.1.4). Catalysed by endoglucanase: celZ, Verru16b_00652, Verru16b_01165, Verru16b_01397, cel1, Verru16b_01855, celA, Verru16b_02550.
- beta-D-Glucoside <=> D-Glucose. beta-D-Glucoside + H2O <=> D-Glucose + ROH (R03527, EC 3.2.1.21). Catalysed by beta-glucosidase: bglX, xyl3A; beta-glucosidase: bglA_1.
- D-Glucuronolactone <=> D-Glucarate. D-Glucuronolactone + NAD+ + 2 H2O <=> D-Glucarate + NADH + H+ (R02957, EC 1.2.1.3). Catalysed by aldehyde dehydrogenase (NAD+): aldA.
- 5-Dehydro-4-deoxy-D-glucarate <=> 2-Hydroxy-3-oxopropanoate. 5-Dehydro-4-deoxy-D-glucarate <=> Pyruvate + 2-Hydroxy-3-oxopropanoate (R02754, EC 4.1.2.20). Catalysed by 2-dehydro-3-deoxyglucarate aldolase: bphF.
- L-Xylulose <=> L-Xylulose 1-phosphate. ATP + L-Xylulose <=> ADP + L-Xylulose 1-phosphate (R01902, EC 2.7.1.5). Catalysed by rhamnulokinase: rhaB (Verru16b_01318).
- L-Arabinose <=> L-Ribulose (R01761, EC 5.3.1.4). Catalysed by L-arabinose isomerase: araA (Verru16b_01255).
- O-Succinyl-L-homoserine <=> 2-Oxobutanoate. O-Succinyl-L-homoserine + H2O <=> 2-Oxobutanoate + Succinate + Ammonia (R00999, EC 2.5.1.48). Catalysed by cystathionine gamma-synthase: metB.
- O-Succinyl-L-homoserine <=> L-Homocysteine. O-Succinyl-L-homoserine + Hydrogen sulfide <=> L-Homocysteine + Succinate (R01288, EC 2.5.1.48). Catalysed by cystathionine gamma-synthase: metB.
- Indole-3-acetaldehyde <=> Indole-3-acetate. Indole-3-acetaldehyde + NAD+ + H2O <=> Indole-3-acetate + NADH + H+ (R02678, EC 1.2.1.3). Catalysed by aldehyde dehydrogenase (NAD+): aldA.
- (Indol-3-yl)acetamide <=> Indole-3-acetate. (Indol-3-yl)acetamide + H2O <=> Indole-3-acetate + Ammonia (R03096, EC 3.5.1.4). Catalysed by amidase: gatA_1.
- 3-Hydroxyanthranilate <=> Cinnavalininate. 2 3-Hydroxyanthranilate + 4 Oxygen <=> Cinnavalininate + 2 Superoxide + 2 Hydrogen peroxide + 2 H+ (R02670, EC 1.11.1.21). Catalysed by catalase-peroxidase: katG.
- Nicotinate D-ribonucleotide <=> Nicotinate D-ribonucleoside. Nicotinate D-ribonucleotide + H2O <=> Nicotinate D-ribonucleoside + Orthophosphate (R03346, EC 3.1.3.5). Catalysed by 5'/3'-nucleotidase: surE.
- Nicotinate D-ribonucleoside <=> Nicotinate. Nicotinate D-ribonucleoside + Orthophosphate <=> Nicotinate + alpha-D-Ribose 1-phosphate + H+ (R02295, EC 2.4.2.1). Catalysed by purine-nucleoside phosphorylase: punA.
- NAD+ <=> NADP+. ATP + NAD+ <=> ADP + NADP+ (R00104, EC 2.7.1.23). Catalysed by NAD+ kinase: ppnK (Verru16b_03420).
- dGDP <=> dGTP. dGTP + Pyruvate <=> dGDP + Phosphoenolpyruvate (R01858, EC 2.7.1.40). Catalysed by pyruvate kinase: pyk_1, pyk_2.
- dGDP <=> dGMP. ATP + dGMP <=> ADP + dGDP (R02090, EC 2.7.4.8). Catalysed by guanylate kinase: gmk.
- dCDP <=> dCMP. ATP + dCMP <=> ADP + dCDP (R01665, EC 2.7.4.25). Catalysed by CMP/dCMP kinase: cmk.
- Links Enzyme N6-(lipoyl)lysine + 4-Methyl-2-oxopentanoate and [Dihydrolipoyllysine-residue (2-methylpropanoyl)transferase] S-(3-methylbutanoyl)dihydrolipoyllysine. 4-Methyl-2-oxopentanoate + Enzyme N6-(lipoyl)lysine <=> [Dihydrolipoyllysine-residue (2-methylpropanoyl)transferase] S-(3-methylbutanoyl)dihydrolipoyllysine + CO2 (R01702, EC 1.2.4.4). Catalysed by 2-oxoisovalerate dehydrogenase E1 component: bfmBAB.
- 1,4-beta-D-Mannan <=> D-Mannose. 1,4-beta-D-Mannan + (n-1) H2O <=> n D-Mannose (R01332, EC 3.2.1.78). Catalysed by mannan endo-1,4-beta-mannosidase: Verru16b_00282, manA (Verru16b_01804); mannan endo-1,4-beta-mannosidase: Verru16b_01856.
- L-Alanine <=> Pyruvate. L-Alanine + NAD+ + H2O <=> Pyruvate + Ammonia + NADH + H+ (R00396, EC 1.4.1.1). Catalysed by alanine dehydrogenase: ald (Verru16b_03276).
- L-Alanine <=> D-Alanine (R00401, EC 5.1.1.1). Catalysed by alanine racemase: alr (Verru16b_02479).
- 2,3-Dihydroxytoluene <=> 2-Hydroxy-6-keto-2,4-heptadienoate. 2,3-Dihydroxytoluene + Oxygen <=> 2-Hydroxy-6-keto-2,4-heptadienoate (R04089, EC 1.13.11.2). Catalysed by catechol 2,3-dioxygenase: catE.
- Formate <=> CO2. Formate + NAD+ <=> H+ + CO2 + NADH (R00519, EC 1.17.1.9). Catalysed by formate dehydrogenase iron-sulfur subunit: dmsB (Verru16b_03271).
- 4-Guanidinobutanamide <=> 4-Guanidinobutanoate. 4-Guanidinobutanamide + H2O <=> 4-Guanidinobutanoate + Ammonia (R03180, EC 3.5.1.4). Catalysed by amidase: gatA_1.
- Indole <=> L-Tryptophan. L-Serine + Indole <=> L-Tryptophan + H2O (R00674, EC 4.2.1.20). Catalysed by tryptophan synthase alpha chain: trpA; tryptophan synthase beta chain: trpB.
- Pyridoxal phosphate <=> Pyridoxamine phosphate. Pyridoxamine phosphate + H2O + Oxygen <=> Pyridoxal phosphate + Ammonia + Hydrogen peroxide (R00277, EC 1.4.3.5). Catalysed by pyridoxamine 5'-phosphate oxidase: pdxH_1, pdxH_2.
- D-Gluconic acid <=> D-Glucono-1,5-lactone. D-Glucono-1,5-lactone + H2O <=> D-Gluconic acid (R01519, EC 3.1.1.17). Catalysed by gluconolactonase: gnl.
- D-Glucono-1,5-lactone <=> beta-D-Glucose. beta-D-Glucose + NAD+ <=> D-Glucono-1,5-lactone + NADH + H+ (R01520, EC 1.1.1.47). Catalysed by glucose 1-dehydrogenase: fabG_6 (Verru16b_02384).
- D-Glucono-1,5-lactone <=> beta-D-Glucose. beta-D-Glucose + NADP+ <=> D-Glucono-1,5-lactone + NADPH + H+ (R01521, EC 1.1.1.47). Catalysed by glucose 1-dehydrogenase: fabG_6.
- D-Glucono-1,5-lactone <=> D-Glucose. D-Glucose + Ubiquinone <=> D-Glucono-1,5-lactone + Ubiquinol (R06620, EC 1.1.5.2). Catalysed by quinoprotein glucose dehydrogenase: gcd (Verru16b_00210), gdhB_1 (Verru16b_01566).
- D-Gluconic acid <=> 6-Phospho-D-gluconate. ATP + D-Gluconic acid <=> ADP + 6-Phospho-D-gluconate (R01737, EC 2.7.1.12). Catalysed by gluconokinase: gntK (Verru16b_01531).
- 2-Dehydro-3-deoxy-D-gluconate <=> (4S)-4,6-Dihydroxy-2,5-dioxohexanoate. 2-Dehydro-3-deoxy-D-gluconate + NAD+ <=> (4S)-4,6-Dihydroxy-2,5-dioxohexanoate + NADH + H+ (R01542, EC 1.1.1.127). Catalysed by 2-dehydro-3-deoxy-D-gluconate 5-dehydrogenase: kduD (Verru16b_01544).
- O-Phospho-L-serine <=> L-Cysteine. O-Phospho-L-serine + Hydrogen sulfide <=> L-Cysteine + Orthophosphate (R07274, EC 2.5.1.47). Catalysed by cysteine synthase: cysK.
- Tryptamine <=> Indole-3-acetaldehyde. Tryptamine + H2O + Oxygen <=> Indole-3-acetaldehyde + Ammonia + Hydrogen peroxide (R02173, EC 1.4.3.4). Catalysed by monoamine oxidase: rebO.
- Thymine <=> Thymidine. Thymidine + Orthophosphate <=> Thymine + 2-Deoxy-D-ribose 1-phosphate (R01570, EC 2.4.2.2). Catalysed by pyrimidine-nucleoside phosphorylase: pdp_1, pdp_2; purine/pyrimidine-nucleoside phosphorylase: Verru16b_01453.
- Thymidine <=> dTMP. ATP + Thymidine <=> ADP + dTMP (R01567, EC 2.7.1.21). Catalysed by thymidine kinase: tdk (Verru16b_00413).
- dTTP <=> dTMP. dTTP + H2O <=> dTMP + Diphosphate (R11323, EC 3.6.1.-). Catalysed by nucleoside triphosphate pyrophosphatase: maf.
- Thymidine <=> dTMP. dTMP + H2O <=> Thymidine + Orthophosphate (R01569, EC 3.1.3.5). Catalysed by 5'/3'-nucleotidase: surE.
- Biotin <=> Biotinyl-5'-AMP. ATP + Biotin <=> Diphosphate + Biotinyl-5'-AMP (R01074, EC 6.3.4.15). Catalysed by BirA family transcriptional regulator, biotin operon repressor / biotin---[acetyl-CoA-carboxylase] ligase: birA_1 (Verru16b_00134), birA_2 (Verru16b_01942).
- Biotinyl-5'-AMP <=> Holo-[carboxylase]. Biotinyl-5'-AMP + Apo-[carboxylase] <=> AMP + Holo-[carboxylase] (R05145, EC 6.3.4.15). Catalysed by BirA family transcriptional regulator, biotin operon repressor / biotin---[acetyl-CoA-carboxylase] ligase: birA_1, birA_2.
- Allantoate <=> (S)-Ureidoglycine. Allantoate + H2O <=> (S)-Ureidoglycine + Ammonia + CO2 (R02423, EC 3.5.3.9). Catalysed by allantoate deiminase: hyuC (Verru16b_01354).
- (S)-Ureidoglycine <=> (S)-Ureidoglycolate. (S)-Ureidoglycine + H2O <=> (S)-Ureidoglycolate + Ammonia (R05554, EC 3.5.3.26). Catalysed by (S)-ureidoglycine aminohydrolase: Verru16b_01352.
- Urea <=> HCO3-. Urea + 2 H2O <=> HCO3- + 2 Ammonia (R13420, EC 3.5.1.5). Catalysed by urease subunit alpha: ureC (Verru16b_02335); urease subunit beta: ureB (Verru16b_02334); urease subunit gamma: ureA (Verru16b_02333).
- HCO3- <=> CO2. HCO3- + H+ <=> CO2 + H2O (R10092, EC 4.2.1.1). Catalysed by carbonic anhydrase: can (Verru16b_03544).
- Maltose <=> D-Glucose. Maltose + H2O <=> 2 D-Glucose (R00028, EC 3.2.1.20). Catalysed by alpha-glucosidase: Verru16b_00267.
- Maltose <=> D-Glucose. Amylose + n D-Glucose <=> n Maltose (R05196, EC 2.4.1.25). Catalysed by 4-alpha-glucanotransferase: malQ_1, malQ_2.
- 4a-Hydroxytetrahydrobiopterin <=> Dihydrobiopterin. 4a-Hydroxytetrahydrobiopterin <=> Dihydrobiopterin + H2O (R04734, EC 4.2.1.96). Catalysed by 4a-hydroxytetrahydrobiopterin dehydratase: phhB (Verru16b_03579).
- Tetrahydrobiopterin <=> 7,8-Dihydrobiopterin. Tetrahydrobiopterin + NADP+ <=> 7,8-Dihydrobiopterin + NADPH + H+ (R11765, EC 1.5.1.3). Catalysed by dihydrofolate reductase: folA.
- Naringenin 7-O-beta-D-glucoside <=> Naringin. Naringin + H2O <=> Naringenin 7-O-beta-D-glucoside + beta-L-Rhamnose (R13064, EC 3.2.1.40). Catalysed by alpha-L-rhamnosidase: Verru16b_00201.
- Naringenin <=> Naringenin 7-O-beta-D-glucoside. Naringenin 7-O-beta-D-glucoside + H2O <=> Naringenin + beta-D-Glucose (R13081, EC 3.2.1.21). Catalysed by beta-glucosidase: bglX, xyl3A; beta-glucosidase: bglA_1.
- Tyramine <=> 4-Hydroxyphenylacetaldehyde. Tyramine + H2O + Oxygen <=> 4-Hydroxyphenylacetaldehyde + Ammonia + Hydrogen peroxide (R02382, EC 1.4.3.4). Catalysed by monoamine oxidase: rebO.
- (S)-4-Hydroxymandelonitrile <=> Dhurrin. Dhurrin + H2O <=> (S)-4-Hydroxymandelonitrile + beta-D-Glucose (R10035, EC 3.2.1.21). Catalysed by beta-glucosidase: bglX, xyl3A; beta-glucosidase: bglA_1.
- Galactosylceramide <=> Sulfatide. Sulfatide + H2O <=> Galactosylceramide + Sulfate (R04856, EC 3.1.6.8). Catalysed by arylsulfatase A: atsA_1 (Verru16b_00238).
- L-Ribulose 5-phosphate <=> L-Ribulose. ATP + L-Ribulose <=> ADP + L-Ribulose 5-phosphate (R02439, EC 2.7.1.16). Catalysed by L-ribulokinase: araB.
- Molybdoenzyme molybdenum cofactor <=> Guanylyl molybdenum cofactor. Molybdoenzyme molybdenum cofactor + GTP <=> Guanylyl molybdenum cofactor + Diphosphate (R11581, EC 2.7.7.77). Catalysed by molybdenum cofactor guanylyltransferase: Verru16b_03274.
- Dopamine <=> 3,4-Dihydroxyphenylacetaldehyde. Dopamine + H2O + Oxygen <=> 3,4-Dihydroxyphenylacetaldehyde + Ammonia + Hydrogen peroxide (R04300, EC 1.4.3.4). Catalysed by monoamine oxidase: rebO.
